Beta-alanine metabolism in Acinetobacter baumannii 48055
Subsystem of AGORA2 Acinetobacter baumannii 48055, a genome-scale metabolic model of Acinetobacter baumannii 48055, version 2.01. It holds 5 reactions and 9 genes.

1. Aminobutyraldehyde Dehydrogenase (ABUTD), EC 1.2.1.-, 1.2.1.19, 1.2.1.3
   4-Aminobutanal + H2O + NAD+ => 4-Aminobutanoate + 2 H+ + NADH  (cytosol)
   Genes: H670_RS0110500 or H670_RS0112655 or H670_RS0115430 or H670_RS0101410 or H670_RS0102460 or H670_RS0118390 or H670_RS0104885
   Rhea 19108; KEGG R02549; MetaNetX MNXR95191

2. 4-Aminobutyraldehyde:nad[c]+ oxidoreductase (ABUTR), EC 1.2.1.3
   4-Aminobutanal + H2O + NADP+ <=> 4-Aminobutanoate + 2 H+ + NADPH  (cytosol)
   Genes: H670_RS0110500 or H670_RS0115430 or H670_RS0112655 or H670_RS0118390 or H670_RS0102460 or H670_RS0101410 or H670_RS0104885
   MetaNetX MNXR14923

3. Aspartate 1-Decarboxylase (ASP1DC), EC 4.1.1.11, 4.1.1.15
   L-aspartate + H+ => beta-alanine + CO2  (cytosol)
   Genes: 1293574.3.2310.peg
   Rhea 19500; KEGG R00489; MetaNetX MNXR96077

4. B-alanine-pyruvate aminotransferase (APATr), EC 2.6.1.18
   beta-alanine + Pyruvate <=> L-alanine + 3-oxopropanoate  (cytosol)
   Genes: H670_RS0107785
   MetaNetX MNXR738

5. Beta-Aminopropion Aldehyde:NAD+ Oxidoreductase (BAMPPALDOX)
   beta-Aminopropion aldehyde + H2O + NAD+ => beta-alanine + 2 H+ + NADH  (cytosol)
   Genes: H670_RS0110500 or H670_RS0115430 or H670_RS0112655 or H670_RS0102460 or H670_RS0118390 or H670_RS0101410 or H670_RS0104885
   MetaNetX MNXR95891

Genes: H670_RS0110500, H670_RS0112655, H670_RS0115430, H670_RS0101410, H670_RS0102460, H670_RS0118390, H670_RS0104885, H670_RS0107785, 1293574.3.2310.peg